Lipoic acid metabolism in Herminiimonas arsenicoxydans
Subsystem of Path2Models BMID000000141491, a genome-scale metabolic model of Herminiimonas arsenicoxydans. It holds 4 reactions and 2 genes.
The model assigns no subsystems; reactions are grouped by the KEGG pathway of their KEGG reaction, so a group may be only a fragment of its pathway. Arrows are two-way because the pipeline did not curate directions.

1. protein N6-(octanoyl)lysine:sulfur sulfurtransferase, EC 2.8.1.8
   2 5'-deoxyadenosine + 2 L-methionine zwitterion + a [lipoyl-carrier protein] N6-lipoyl-L-lysine <-> 2 S-adenosyl-L-methionine + Protein N6-(octanoyl)lysine + 2 a sulfur acceptor  (intracellular)
   Genes: HEAR3003

2. octanoyl-[acp]:protein N6-octanoyltransferase, EC 2.3.1.181
   apoprotein + octanoyl-[acyl-carrier protein] <-> Protein N6-(octanoyl)lysine + holo-[acyl-carrier protein]  (intracellular)
   Genes: HEAR3002

3. lipoyl-[acp]:protein N6-lipoyltransferase, EC 2.3.1.181
   holo-[acyl-carrier protein] + a [lipoyl-carrier protein] N6-lipoyl-L-lysine <-> Lipoyl-[acp] + apoprotein  (intracellular)
   Genes: HEAR3002

4. octanoyl-[acp]:sulfur sulfurtransferase, EC 2.8.1.8
   2 5'-deoxyadenosine + 2 L-methionine zwitterion + Lipoyl-[acp] <-> 2 S-adenosyl-L-methionine + 2 a sulfur acceptor + octanoyl-[acyl-carrier protein]  (intracellular)
   Genes: HEAR3003